One subsystem of AGORA2 Bacillus cereus BAG2X1 3, a genome-scale metabolic model of Bacillus cereus BAG2X1 3, version 2.01: 4 reactions and 3 genes.

- 6 Oxidized ferredoxin + 4 H2O + 2 Ammonium <=> 6 Reduced ferredoxin + 4 H+ + 2 Nitrite in the cytosol. Ferredoxin--nitrite reductase (EC 1.7.7.1), encoded by WP_000119605.1.
- NADH + 2 Nitric oxide + 2 O2 => H+ + NAD+ + 2 Nitrate in the cytosol. nitric oxide dioxygenase (EC 1.14.12.17), encoded by 1053181.3.3324_87.peg.
- H+ + NADPH + Nitrate => H2O + NADP+ + Nitrite in the cytosol. nitrate reductase NADPH (EC 1.7.1.3), encoded by ICY_RS25105.
- NADPH + 2 Nitric oxide + 2 O2 => H+ + NADP+ + 2 Nitrate in the cytosol. nitric oxide dioxygenase (EC 1.14.12.17), encoded by 1053181.3.3324_87.peg.

Genes: WP_000119605.1, 1053181.3.3324_87.peg, ICY_RS25105

Subsystem: Nitrogen metabolism